Pathway: Biosynthesis of cofactors - Aerococcus urinaehominis
KEGG pathway auh01240
Organism: Aerococcus urinaehominis (Prokaryotes > Bacteria > Bacilli > Aerococcus)
The steps and any description are KEGG's general ones. This genome's genes are matched to them by orthology.
Class: Pathway map

Coenzyme A biosynthesis, pantothenate => CoA (module M00120, complete in this genome)
Step 1: Pantothenate => D-4'-Phosphopantothenate. ATP + Pantothenate <=> ADP + D-4'-Phosphopantothenate (R03018, EC 2.7.1.33). Catalysed by type I pantothenate kinase: AWM75_07305.
Step 2: D-4'-Phosphopantothenate => (R)-4'-Phosphopantothenoyl-L-cysteine. CTP + D-4'-Phosphopantothenate + L-Cysteine <=> CMP + Diphosphate + (R)-4'-Phosphopantothenoyl-L-cysteine (R04231, EC 6.3.2.5). Catalysed by phosphopantothenoylcysteine decarboxylase / phosphopantothenate---cysteine ligase: AWM75_02945.
Step 3: (R)-4'-Phosphopantothenoyl-L-cysteine => Pantetheine 4'-phosphate. (R)-4'-Phosphopantothenoyl-L-cysteine <=> Pantetheine 4'-phosphate + CO2 (R03269, EC 4.1.1.36). Catalysed by phosphopantothenoylcysteine decarboxylase / phosphopantothenate---cysteine ligase: AWM75_02945.
Step 4: Pantetheine 4'-phosphate => Dephospho-CoA. ATP + Pantetheine 4'-phosphate <=> Diphosphate + Dephospho-CoA (R03035, EC 2.7.7.3). Catalysed by pantetheine-phosphate adenylyltransferase: coaD (AWM75_02850).
Step 5: Dephospho-CoA => CoA. ATP + Dephospho-CoA <=> ADP + CoA (R00130, EC 2.7.1.24). Catalysed by dephospho-CoA kinase: AWM75_06270.

C1-unit interconversion, prokaryotes (module M00140, complete in this genome)
Step 1: Tetrahydrofolate => 5,10-Methylenetetrahydrofolate. 5,10-Methylenetetrahydrofolate + Glycine + H2O <=> Tetrahydrofolate + L-Serine (R00945, EC 2.1.2.1). Catalysed by glycine hydroxymethyltransferase: glyA (AWM75_01555).
Step 2: 5,10-Methylenetetrahydrofolate <=> 5,10-Methenyltetrahydrofolate. 5,10-Methylenetetrahydrofolate + NADP+ <=> 5,10-Methenyltetrahydrofolate + NADPH (R01220, EC 1.5.1.5). Catalysed by methylenetetrahydrofolate dehydrogenase (NADP+) / methenyltetrahydrofolate cyclohydrolase: AWM75_02125.
Step 3: 5,10-Methenyltetrahydrofolate <=> 10-Formyltetrahydrofolate. 5,10-Methenyltetrahydrofolate + H2O <=> 10-Formyltetrahydrofolate + H+ (R01655, EC 3.5.4.9). Catalysed by methylenetetrahydrofolate dehydrogenase (NADP+) / methenyltetrahydrofolate cyclohydrolase: AWM75_02125.
Step 4: 10-Formyltetrahydrofolate => Tetrahydrofolate. Tetrahydrofolate + Formate + ATP <=> ADP + Orthophosphate + 10-Formyltetrahydrofolate (R00943, EC 6.3.4.3). Catalysed by formate--tetrahydrofolate ligase: AWM75_01245.

Pimeloyl-ACP biosynthesis, BioC-BioH pathway, malonyl-ACP => pimeloyl-ACP (module M00572, partly present)
Step 1: Malonyl-[acyl-carrier protein] => Malonyl-[acp] methyl ester. Reaction R09543. No gene is listed for this step.
Step 2: Malonyl-[acp] methyl ester => 3-Ketoglutaryl-[acp] methyl ester. Malonyl-[acp] methyl ester + Malonyl-[acyl-carrier protein] <=> 3-Ketoglutaryl-[acp] methyl ester + CO2 + Acyl-carrier protein (R10115, EC 2.3.1.179). Catalysed by 3-oxoacyl-[acyl-carrier-protein] synthase II: AWM75_00140.
Step 3: 3-Ketoglutaryl-[acp] methyl ester => 3-Hydroxyglutaryl-[acp] methyl ester. 3-Ketoglutaryl-[acp] methyl ester + NADPH + H+ <=> 3-Hydroxyglutaryl-[acp] methyl ester + NADP+ (R10116, EC 1.1.1.100). Catalysed by 3-oxoacyl-[acyl-carrier protein] reductase: AWM75_00135, AWM75_00590, AWM75_05400.
Step 4: 3-Hydroxyglutaryl-[acp] methyl ester => Enoylglutaryl-[acp] methyl ester. 3-Hydroxyglutaryl-[acp] methyl ester <=> Enoylglutaryl-[acp] methyl ester + H2O (R10117, EC 4.2.1.59). Catalysed by 3-hydroxyacyl-[acyl-carrier-protein] dehydratase: AWM75_00150.
Step 5: Enoylglutaryl-[acp] methyl ester => Glutaryl-[acp] methyl ester. Reaction R10118. No gene is listed for this step.
Step 6: Glutaryl-[acp] methyl ester => 3-Ketopimeloyl-[acp] methyl ester. Glutaryl-[acp] methyl ester + Malonyl-[acyl-carrier protein] <=> 3-Ketopimeloyl-[acp] methyl ester + CO2 + Acyl-carrier protein (R10119, EC 2.3.1.179). Catalysed by 3-oxoacyl-[acyl-carrier-protein] synthase II: AWM75_00140.
Step 7: 3-Ketopimeloyl-[acp] methyl ester => 3-Hydroxypimeloyl-[acp] methyl ester. 3-Ketopimeloyl-[acp] methyl ester + NADPH + H+ <=> 3-Hydroxypimeloyl-[acp] methyl ester + NADP+ (R10120, EC 1.1.1.100). Catalysed by 3-oxoacyl-[acyl-carrier protein] reductase: AWM75_00135, AWM75_00590, AWM75_05400.
Step 8: 3-Hydroxypimeloyl-[acp] methyl ester => Enoylpimeloyl-[acp] methyl ester. 3-Hydroxypimeloyl-[acp] methyl ester <=> Enoylpimeloyl-[acp] methyl ester + H2O (R10121, EC 4.2.1.59). Catalysed by 3-hydroxyacyl-[acyl-carrier-protein] dehydratase: AWM75_00150.
Step 9: Enoylpimeloyl-[acp] methyl ester => Pimeloyl-[acyl-carrier protein] methyl ester. Reaction R10122. No gene is listed for this step.
Step 10: Pimeloyl-[acyl-carrier protein] methyl ester => Pimeloyl-[acyl-carrier protein]. Reaction R09725. No gene is listed for this step.

NAD biosynthesis, aspartate => quinolinate => NAD (module M00115, partly present)
Step 1: L-Aspartate => Iminoaspartate. Reaction R00481 or R07410 or R07407. No gene is listed for this step.
Step 2: Iminoaspartate => Quinolinate. Reaction R04292. No gene is listed for this step.
Step 3: Quinolinate => Nicotinate D-ribonucleotide. Nicotinate D-ribonucleotide + Diphosphate + CO2 <=> Quinolinate + 5-Phospho-alpha-D-ribose 1-diphosphate (R03348, EC 2.4.2.19). Catalysed by nicotinate-nucleotide pyrophosphorylase (carboxylating): AWM75_05415.
Step 4: Nicotinate D-ribonucleotide => Deamino-NAD+. ATP + Nicotinate D-ribonucleotide <=> Diphosphate + Deamino-NAD+ (R03005, EC 2.7.7.18). Catalysed by nicotinate-nucleotide adenylyltransferase: nadD (AWM75_06485).
Step 5: Deamino-NAD+ => NAD+. ATP + Deamino-NAD+ + Ammonia <=> AMP + Diphosphate + NAD+ (R00189, EC 6.3.1.5). Catalysed by NAD+ synthase: AWM75_05125.

Further reactions
* L-Glutamate => L-Glutamyl-tRNA(Glu). tRNA(Glu) + L-Glutamate + ATP <=> L-Glutamyl-tRNA(Glu) + Diphosphate + AMP (R05578, EC 6.1.1.24). Catalysed by nondiscriminating glutamyl-tRNA synthetase: AWM75_04410.
* Coproporphyrinogen III => Protoporphyrinogen IX. Coproporphyrinogen III + 2 S-Adenosyl-L-methionine <=> Protoporphyrinogen IX + 2 CO2 + 2 L-Methionine + 2 5'-Deoxyadenosine (R06895, EC 1.3.98.3). Catalysed by oxygen-independent coproporphyrinogen III oxidase: AWM75_01875.
* Riboflavin => FMN. ATP + Riboflavin <=> ADP + FMN (R00549, EC 2.7.1.26). Catalysed by riboflavin kinase / FMN adenylyltransferase: AWM75_01880.
* FMN => FAD. ATP + FMN <=> Diphosphate + FAD (R00161, EC 2.7.7.2). Catalysed by riboflavin kinase / FMN adenylyltransferase: AWM75_01880.
* Adenylyl-[sulfur-carrier protein] => Thiocarboxy-[sulfur-carrier protein]. [Enzyme]-S-sulfanylcysteine + Adenylyl-[sulfur-carrier protein] + Reduced acceptor <=> AMP + Thiocarboxy-[sulfur-carrier protein] + [Enzyme]-cysteine + Acceptor (R07461, EC 2.8.1.4). Catalysed by tRNA uracil 4-sulfurtransferase: AWM75_06655.
* Dihydropteroate => Dihydrofolate. ATP + Dihydropteroate + L-Glutamate <=> ADP + Orthophosphate + Dihydrofolate (R02237, EC 6.3.2.12, 6.3.2.17). Catalysed by dihydrofolate synthase / folylpolyglutamate synthase: AWM75_06235.
* Dihydrofolate <=> Tetrahydrofolate. Tetrahydrofolate + NAD+ <=> Dihydrofolate + NADH + H+ (R00936, EC 1.5.1.3). Catalysed by dihydrofolate reductase: AWM75_01230.
* Dihydrofolate <=> Tetrahydrofolate. Tetrahydrofolate + NADP+ <=> Dihydrofolate + NADPH + H+ (R00939, EC 1.5.1.3). Catalysed by dihydrofolate reductase: AWM75_01230.
* D-Glucose 1-phosphate => UDP-glucose. UTP + D-Glucose 1-phosphate <=> Diphosphate + UDP-glucose (R00289, EC 2.7.7.9). Catalysed by UTP--glucose-1-phosphate uridylyltransferase: AWM75_05240, AWM75_06195.
* UDP-glucose => UDP-glucuronate. UDP-glucose + H2O + 2 NAD+ <=> UDP-glucuronate + 2 NADH + 2 H+ (R00286, EC 1.1.1.22). Catalysed by UDPglucose 6-dehydrogenase: AWM75_03200.
* 2-Oxo-3-hydroxy-4-phosphobutanoate <=> O-Phospho-4-hydroxy-L-threonine. O-Phospho-4-hydroxy-L-threonine + 2-Oxoglutarate <=> 2-Oxo-3-hydroxy-4-phosphobutanoate + L-Glutamate (R05085, EC 2.6.1.52). Catalysed by phosphoserine aminotransferase: AWM75_01725.
* Thiamine => Thiamin diphosphate. ATP + Thiamine <=> AMP + Thiamin diphosphate (R00619, EC 2.7.6.2). Catalysed by thiamine pyrophosphokinase: AWM75_02695.
* Orotate + 5-Phospho-alpha-D-ribose 1-diphosphate => Orotidine 5'-phosphate. Orotidine 5'-phosphate + Diphosphate <=> Orotate + 5-Phospho-alpha-D-ribose 1-diphosphate (R01870, EC 2.4.2.10). Catalysed by orotate phosphoribosyltransferase: AWM75_03295.
* Orotidine 5'-phosphate => UMP. Orotidine 5'-phosphate <=> UMP + CO2 (R00965, EC 4.1.1.23). Catalysed by orotidine-5'-phosphate decarboxylase: AWM75_03300.
* L-Valine <=> 3-Methyl-2-oxobutanoic acid. L-Valine + 2-Oxoglutarate <=> 3-Methyl-2-oxobutanoic acid + L-Glutamate (R01214, EC 2.6.1.42). Catalysed by branched-chain amino acid aminotransferase: AWM75_04515.
* 3-Aminopropanal => beta-Alanine. 3-Aminopropanal + NAD+ + H2O <=> beta-Alanine + NADH + H+ (R00904, EC 1.2.1.3). Catalysed by aldehyde dehydrogenase (NAD+): AWM75_04260.
* AMP => ADP. ATP + AMP <=> 2 ADP (R00127, EC 2.7.4.3). Catalysed by adenylate kinase: AWM75_03530.
* UMP <=> UDP. ATP + UMP <=> ADP + UDP (R00158, EC 2.7.4.22). Catalysed by uridylate kinase: pyrH (AWM75_01965).
* Dihydrolipoylprotein => Enzyme N6-(dihydrolipoyl)lysine. Dihydrolipoylprotein + Lipoyl-carrier protein E2 <=> Glycine cleavage system H + Enzyme N6-(dihydrolipoyl)lysine (R12432, EC 2.3.1.204). Catalysed by lipoyl-[GcvH]:protein N-lipoyltransferase: AWM75_03965.
* NAD+ => NADP+. ATP + NAD+ <=> ADP + NADP+ (R00104, EC 2.7.1.23). Catalysed by NAD+ kinase: AWM75_06390.
* Dihydrofolate <=> Folate. Dihydrofolate + NAD+ <=> Folate + NADH + H+ (R02235, EC 1.5.1.3). Catalysed by dihydrofolate reductase: AWM75_01230.
* Folate => Tetrahydrofolate. Tetrahydrofolate + 2 NAD+ <=> Folate + 2 NADH + 2 H+ (R00937, EC 1.5.1.3). Catalysed by dihydrofolate reductase: AWM75_01230.
* Tetrahydrofolate <=> THF-L-glutamate. ATP + Tetrahydrofolate + L-Glutamate <=> ADP + Orthophosphate + THF-L-glutamate (R00942, EC 6.3.2.17). Catalysed by dihydrofolate synthase / folylpolyglutamate synthase: AWM75_06235.
* Folate => Tetrahydrofolate. Tetrahydrofolate + 2 NADP+ <=> Folate + 2 NADPH + 2 H+ (R00940, EC 1.5.1.3). Catalysed by dihydrofolate reductase: AWM75_01230.
* Dihydrofolate <=> Folate. Dihydrofolate + NADP+ <=> Folate + NADPH + H+ (R02236, EC 1.5.1.3). Catalysed by dihydrofolate reductase: AWM75_01230.
* Enzyme N6-(dihydrolipoyl)lysine <=> Enzyme N6-(lipoyl)lysine. Enzyme N6-(dihydrolipoyl)lysine + NAD+ <=> Enzyme N6-(lipoyl)lysine + NADH + H+ (R07618, EC 1.8.1.4). Catalysed by dihydrolipoyl dehydrogenase: AWM75_02920.
* Pyridoxal <=> Pyridoxal phosphate. ATP + Pyridoxal <=> ADP + Pyridoxal phosphate (R00174, EC 2.7.1.35). Catalysed by pyridoxine kinase: AWM75_02370.
* L-Methionine => S-Adenosyl-L-methionine. Orthophosphate + Diphosphate + S-Adenosyl-L-methionine <=> ATP + L-Methionine + H2O (R00177, EC 2.5.1.6). Catalysed by S-adenosylmethionine synthetase: AWM75_05580.
* Nicotinate => Nicotinate D-ribonucleotide. Nicotinate D-ribonucleotide + Diphosphate + ADP + Orthophosphate <=> Nicotinate + 5-Phospho-alpha-D-ribose 1-diphosphate + ATP + H2O + H+ (R01724, EC 6.3.4.21). Catalysed by nicotinate phosphoribosyltransferase: AWM75_05120.
* Pyridoxine <=> Pyridoxine phosphate. ATP + Pyridoxine <=> ADP + Pyridoxine phosphate (R01909, EC 2.7.1.35). Catalysed by pyridoxine kinase: AWM75_02370.
* L-Cysteine => [Enzyme]-S-sulfanylcysteine. [Enzyme]-cysteine + L-Cysteine <=> [Enzyme]-S-sulfanylcysteine + L-Alanine (R07460, EC 2.8.1.7). Catalysed by cysteine desulfurase: AWM75_06650, AWM75_07175.
* Octanoic acid => [Lipoyl-carrier protein E2]-N6-octanoyl-L-lysine. ATP + Octanoic acid + Lipoyl-carrier protein E2 <=> [Lipoyl-carrier protein E2]-N6-octanoyl-L-lysine + AMP + Diphosphate (R12429, EC 6.3.1.20). Catalysed by lipoate---protein ligase: AWM75_01090, AWM75_06345, AWM75_07990.
* 7,8-Dihydrobiopterin => Tetrahydrobiopterin. Tetrahydrobiopterin + NADP+ <=> 7,8-Dihydrobiopterin + NADPH + H+ (R11765, EC 1.5.1.3). Catalysed by dihydrofolate reductase: AWM75_01230.
* THF-polyglutamate <=> THF-polyglutamate. ATP + THF-polyglutamate(n) + L-Glutamate <=> ADP + Orthophosphate + THF-polyglutamate(n+1) (R04241, EC 6.3.2.17). Catalysed by dihydrofolate synthase / folylpolyglutamate synthase: AWM75_06235.

Modules complete in this genome
* C1-unit interconversion, prokaryotes (M00140)
* Coenzyme A biosynthesis, pantothenate => CoA (M00120)
